A KEGG organism pathway
Organism: Prochlorococcus marinus MIT 9301 (Prokaryotes > Bacteria > Cyanobacteriota > Prochlorococcus)
Projected from a reference pathway through KEGG orthologs, so not all of it need apply to this organism.

[Genes]
- secD (P9301_09291): preprotein translocase subunit [K03072]
- secF (P9301_09301): preprotein translocase subunit [K03074]
- secE (P9301_02261): putative preprotein translocase, SecE subunit [K03073]
- secG (P9301_16251): conserved hypothetical protein [K03075]
- secY (P9301_17311): preprotein translocase SecY subunit [K03076]
- yidC (P9301_13871): Putative inner membrane protein [K03217]
- secA (P9301_18301): Preprotein translocase SecA subunit [K03070; EC 7.4.2.8]
- ftsY (P9301_00091): signal recognition particle docking protein FtsY [K03110]
- ffh (P9301_14711): signal recognition particle protein (SRP54) [K03106; EC 3.6.5.4]
- P9301_03761: mttA/Hcf106 family [K03116]
- tatC (P9301_04891): protein secretion component, Tat family [K03118]

The pathway described above: Bacterial secretion system - Prochlorococcus marinus MIT 9301
KEGG pathway pmg03070
Class: Environmental Information Processing > Membrane transport
